Pyruvate metabolism in Phocaeicola coprophilus DSM 18228 = JCM 13818
Subsystem of . (ModelSEED/MicrobiomeNotebooks), a genome-scale metabolic model of Phocaeicola coprophilus DSM 18228 = JCM 13818. It holds 6 reactions and 7 genes.
The model file names no subsystems; reactions are grouped by the subsystem or pathway that their identifiers have in BiGG, VMH, KEGG or MetaCyc, so a group may be only a fragment of its pathway.

reaction | equation | compartment | EC | gene rule | PMID
rxn00162_c0: oxaloacetate carboxy-lyase (pyruvate-forming) | Oxaloacetate + H+ → CO2 + Pyruvate | cytosol | 1.1.1.38, 1.1.1.40, 4.1.1.112 | BCCKNC_01310 or BCCKNC_01315 | -
rxn00147_c0: ATP:pyruvate,water phosphotransferase | H2O + ATP + Pyruvate → Phosphate + AMP + Phosphoenolpyruvate + 3 H+ | cytosol | 2.7.9.2 | BCCKNC_01160 | -
rxn00151_c0: ATP:pyruvate,phosphate phosphotransferase | ATP + Phosphate + Pyruvate → PPi + AMP + Phosphoenolpyruvate + 2 H+ | cytosol | 2.7.9.1 | BCCKNC_14860 | -
rxn00157_c0: Acetyl-CoA:formate C-acetyltransferase | CoA + Pyruvate → Acetyl-CoA + Formate | cytosol | 2.3.1.54 | BCCKNC_16060 | -
rxn00161_c0: (S)-Malate:NADP+ oxidoreductase(oxaloacetate-decarboxylating) | NADP + L-Malate → NADPH + CO2 + Pyruvate | cytosol | 1.1.1.40 | BCCKNC_07760 | -
rxn01834_c0: (R)-S-Lactoylglutathione methylglyoxal-lyase (isomerizing) | (R)-S-Lactoylglutathione ⇌ GSH + 2-Oxopropanal | cytosol | 4.4.1.5 | BCCKNC_15980 | -